Lactobacillus plantarum strain RI-113 (Tjmoutinho/Lactobacillus): Glycerophospholipid metabolism
Organism: Lactiplantibacillus plantarum
10 reactions and 11 genes.
The model file names no subsystems; reactions are grouped by the subsystem or pathway that their identifiers have in BiGG, VMH, KEGG or MetaCyc, so a group may be only a fragment of its pathway.

- H2O + Glycerophosphocholine => H+ + Glycerol-3-phosphate + Choline in the cytosol. sn-Glycero-3-phosphocholine glycerophosphohydrolase (EC 3.1.4.2, 3.1.4.46), encoded by 1590_._384_._peg_._1276 or 1590_._384_._peg_._1458 or 1590_._384_._peg_._470.
- O2 + Glycerol-3-phosphate => H2O2 + Glycerone-phosphate in the cytosol. sn-Glycerol-3-phosphate:oxygen 2-oxidoreductase (EC 1.1.3.21), encoded by 1590_._384_._peg_._2365.
- NADP + Glycerol-3-phosphate <=> NADPH + H+ + Glycerone-phosphate in the cytosol. sn-Glycerol-3-phosphate:NADP+ 2-oxidoreductase (EC 1.1.1.94), encoded by 1590_._384_._peg_._1981 or 1590_._384_._peg_._1981.
- NAD + Glycerol-3-phosphate <=> NADH + H+ + Glycerone-phosphate in the cytosol. sn-Glycerol-3-phosphate:NAD+ 2-oxidoreductase (EC 1.1.1.8, 1.1.1.94), encoded by 1590_._384_._peg_._1981 or 1590_._384_._peg_._1981.
- Glycerone-phosphate + Acyl-CoA <=> CoA + Acylglycerone phosphate in the cytosol. Acyl-CoA:glycerone-phosphate O-acyltransferase (EC 2.3.1.42), encoded by 1590_._384_._peg_._505.
- CTP + Glycerol-3-phosphate <=> PPi + CDPglycerol in the cytosol. CTP:sn-glycerol-3-phosphate cytidylyltransferase (EC 2.7.7.39), encoded by 1590_._384_._peg_._1528 or 1590_._384_._peg_._1549.
- ATP + Choline <=> ADP + H+ + Phosphocholine in the cytosol. ATP:choline phosphotransferase (EC 2.7.1.32), encoded by 1590_._384_._peg_._1132.
- CTP + Phosphoethanolamine <=> PPi + CDPethanolamine in the cytosol. CTP:ethanolamine-phosphate cytidylyltransferase (EC 2.7.7.14), encoded by 1590_._384_._peg_._1318.
- H2O + Glycerophosphoethanolamine => H+ + Glycerol-3-phosphate + Aminoethanol in the cytosol. sn-Glycero-3-phosphoethanolamine glycerophosphohydrolase (EC 3.1.4.2, 3.1.4.46), encoded by 1590_._384_._peg_._1276 or 1590_._384_._peg_._1458 or 1590_._384_._peg_._470.
- Aminoethanol => NH3 + Acetaldehyde in the cytosol. ethanolamine ammonia-lyase (acetaldehyde-forming) (EC 4.3.1.7), encoded by 1590_._384_._peg_._3052.

Genes: 1590_._384_._peg_._3052, 1590_._384_._peg_._2365, 1590_._384_._peg_._1981, 1590_._384_._peg_._1276, 1590_._384_._peg_._1458, 1590_._384_._peg_._470, 1590_._384_._peg_._1318, 1590_._384_._peg_._1132, 1590_._384_._peg_._505, 1590_._384_._peg_._1528, 1590_._384_._peg_._1549